One subsystem of iCfel (maureencarey/paradigm), a genome-scale metabolic model of an organism or community that the file does not name: 19 reactions.
The model file names no subsystems; reactions are grouped by the subsystem or pathway that their identifiers have in BiGG, VMH, KEGG or MetaCyc, so a group may be only a fragment of its pathway.

1. 3  5  cyclic nucleotide phosphodiesterase
   3 5 Cyclic CMP + H2O -> CMP + H+  (cytoplasm)

2. Aspartate carbamoyltransferase, EC 2.1.3.2
   L-Aspartate + Carbamoyl phosphate -> N-Carbamoyl-L-aspartate + H+ + Phosphate  (cytoplasm)

3. CTP synthase (glutamine), EC 6.3.4.2
   ATP + L-Glutamine + H2O + UTP -> ADP + CTP + L-Glutamate + 2 H+ + Phosphate  (cytoplasm)

4. Dihydoorotic acid dehydrogenase (quinone8)
   (S)-Dihydroorotate + Ubiquinone-8 -> Orotate + Ubiquinol-8  (cytoplasm)

5. 3  5  cyclic nucleotide phosphodiesterase
   3 5 Cyclic IMP + H2O -> H+ + IMP  (cytoplasm)

6. IMP dehydrogenase, EC 1.1.1.205
   H2O + IMP + NAD+ -> H+ + NADH + Xanthosine 5'-phosphate  (cytoplasm)

7. GMP synthase, EC 6.3.5.2
   ATP + Ammonium + Xanthosine 5'-phosphate -> AMP + GMP + 2 H+ + Diphosphate  (cytoplasm)

8. GMP reductase, EC 1.7.1.7
   GMP + 2 H+ + NADPH -> IMP + NADP+ + Ammonium  (cytoplasm)

9. Adenylosuccinate synthase, EC 6.3.4.4
   L-Aspartate + GTP + IMP -> N6-(1,2-Dicarboxyethyl)-AMP + GDP + 2 H+ + Phosphate  (cytoplasm)

10. Adenylsuccinate lyase, EC 4.3.2.2
   N6-(1,2-Dicarboxyethyl)-AMP -> AMP + Fumarate  (cytoplasm)

11. Guanylate kinase  GMPdATP, EC 2.7.4.8
   DATP + GMP -> DADP + GDP  (cytoplasm)

12. GMP synthase, EC 6.3.5.2
   ATP + L-Glutamine + H2O + Xanthosine 5'-phosphate -> AMP + L-Glutamate + GMP + 2 H+ + Diphosphate  (cytoplasm)

13. Adenylosuccinate lyase, EC 4.3.2.2
   (S)-2-[5-Amino-1-(5-phospho-D-ribosyl)imidazole-4-carboxamido]succinate -> 5-Amino-1-(5-Phospho-D-ribosyl)imidazole-4-carboxamide + Fumarate  (cytoplasm)

14. Dihydroorotic acid (menaquinone-8)
   (S)-Dihydroorotate + Menaquinone 8 -> Menaquinol 8 + Orotate  (cytoplasm)

15. Dihydroorotase, EC 3.5.2.3
   (S)-Dihydroorotate + H2O -> N-Carbamoyl-L-aspartate + H+  (cytoplasm)

16. Orotate phosphoribosyltransferase, EC 2.4.2.10
   Orotidine 5'-phosphate + Diphosphate -> Orotate + 5-Phospho-alpha-D-ribose 1-diphosphate  (cytoplasm)

17. Dihydoorotic acid dehydrogenase  irreversible, EC 1.3.99.11
   (S)-Dihydroorotate + O2 -> Hydrogen peroxide + Orotate  (cytoplasm)

18. 3  5  cyclic nucleotide phosphodiesterase, EC 3.1.4.17
   3 5 Cyclic dAMP + H2O -> DAMP + H+  (cytoplasm)

19. YUMP synthetase
   Alpha-D-Ribose 5-phosphate + Uracil -> H2O + Pseudouridine 5 phosphate C9H11N2O9P  (cytoplasm)

Subsystem: Purine and Pyrimidine Biosynthesis